One subsystem of EMBL GEMs Atlantibacter hermannii NBRC 105704, a genome-scale metabolic model of Atlantibacter hermannii NBRC 105704: 3 reactions and 1 gene.
The model file names no subsystems; reactions are grouped by the subsystem or pathway that their identifiers have in BiGG, VMH, KEGG or MetaCyc, so a group may be only a fragment of its pathway.

- ATP + 2-Inosose → ADP + Dihydroxyacetone phosphate + 2 H+ + Malonate semialdehyde in the cytosol. Inositol catabolic reactions  lumped, no gene assigned.
- 2-Methylcitrate ⇌ Methylisocitrate in the cytosol. Methyl cis aconitase, no gene assigned.
- Beta D glucose 6 phosphate ⇌ Beta D Glucose 1 phosphate in the cytosol. B phosphoglucomutase (EC 5.4.2.6), encoded by pgmB.

Subsystem: Carbohydrates and related molecules